SR_BR (itsamit/BovineGut): sophoraflavanone G biosynthesis
Organism: an organism or community that the file does not name
3 reactions and 3 genes.
The model file names no subsystems; reactions are grouped by the subsystem or pathway that their identifiers have in BiGG, VMH, KEGG or MetaCyc, so a group may be only a fragment of its pathway.

1. dimethylallyl-diphosphate:leachianone-G 2''-dimethylallyltransferase (rxn14090_c0sr), EC 2.5.1.71
   Leachianone G + DMAPP <=> Sophoraflavanone G + PPi + H+  (c0sr)
   Genes: fig|6666666.1104745.peg.1678

2. dimethylallyl-diphosphate:leachianone-G 2''-dimethylallyltransferase (rxn14090_c0br), EC 2.5.1.71
   Leachianone G + DMAPP <=> Sophoraflavanone G + PPi + H+  (c0br)
   Genes: fig|6666666.1104739.peg.504

3. dimethylallyl-diphosphate:naringenin 8-dimethylallyltransferase (rxn14264_c0br), EC 2.5.1.70
   Naringenin + DMAPP <=> Flavaprenin + PPi + H+  (c0br)
   Genes: fig|6666666.1104739.peg.889

Genes: fig|6666666.1104745.peg.1678, fig|6666666.1104739.peg.504, fig|6666666.1104739.peg.889